Pentose and glucuronate interconversions in Amylolactobacillus amylophilus DSM 20533 = JCM 1125
Subsystem of Lactobacillus amylophilus DSM 20533 = JCM 1125 (Tjmoutinho/Lactobacillus), a genome-scale metabolic model of Amylolactobacillus amylophilus DSM 20533 = JCM 1125. It holds 6 reactions and 10 genes.
The model file names no subsystems; reactions are grouped by the subsystem or pathway that their identifiers have in BiGG, VMH, KEGG or MetaCyc, so a group may be only a fragment of its pathway.

reaction | equation | compartment | EC | gene rule | PMID
D-xylose aldose-ketose-isomerase | Xylose <-> D-Lyxulose | cytosol | 5.3.1.5 | 1423721_._3_._peg_._589 or 1423721_._3_._peg_._590 | -
UTP:alpha-D-glucose-1-phosphate uridylyltransferase | UTP + Glucose-1-phosphate <-> PPi + UDP-glucose | cytosol | 2.7.7.9 | 1423721_._3_._peg_._1170 | -
rxn05122 | H2O + Digalacturonate <-> 2 D-Galacturonate | cytosol | 3.2.1.67 | 1423721_._3_._peg_._1415 | -
L-Arabitol:NADP+ 1-oxidoreductase | NADP + L-Lyxitol <-> NADPH + H+ + L-Arabinose | cytosol | 1.1.1.21 | 1423721_._3_._peg_._2268 | -
L-Arabinose aldose-ketose-isomerase | L-Arabinose <-> L-Ribulose | cytosol | 5.3.1.4 | 1423721_._3_._peg_._1360 | -
L-xylulose 1-phosphate glycolaldehyde-lyase (glycerone-phosphate-forming) | L-Xylulose 1-phosphate <-> Glycerone-phosphate + Glycolaldehyde | cytosol | 4.1.2.19 | 1423721_._3_._peg_._1137 or 1423721_._3_._peg_._1138 or 1423721_._3_._peg_._1139 or 1423721_._3_._peg_._1140 | -

Genes: 1423721_._3_._peg_._1360, 1423721_._3_._peg_._589, 1423721_._3_._peg_._590, 1423721_._3_._peg_._1170, 1423721_._3_._peg_._1415, 1423721_._3_._peg_._2268, 1423721_._3_._peg_._1137, 1423721_._3_._peg_._1138, 1423721_._3_._peg_._1139, 1423721_._3_._peg_._1140